Leaf61 (apachecolab/GEM-Generation-Pipeline): NAD metabolism
Organism: an organism or community that the file does not name
16 reactions and 15 genes.

1. L-aspartate oxidase, EC 1.5.99
   L-Aspartate + Fumarate => H+ + Iminoaspartate + Succinate  (cytosol)
   Genes: WP_056145276.1
   Rhea 30043, 30044; MetaNetX MNXR96093

2. Quinolinate synthase, EC 2.5.1.72
   Dihydroxyacetone phosphate + Iminoaspartate => 2 H_2O + Phosphate + Quinolinate  (cytosol)
   Genes: WP_056145255.1
   Rhea 25888, 25889; KEGG R04292; MetaNetX MNXR103400

3. L-aspartate oxidase, EC 1.4.3.16, 1.4.3.2
   L-Aspartate + H_2O + O_2 => Hydrogen peroxide + Ammonium + Oxaloacetate  (cytosol)
   Genes: WP_056144373.1 or WP_056145276.1
   Rhea 19025, 19026; KEGG R00357; MetaNetX MNXR154806

4. NAD nucleosidase, EC 3.2.2.5, 3.2.2.6, 3.5.1.-
   H_2O + NAD+ => ADPribose + H+ + Nicotinamide  (cytosol)
   Rhea 16301, 16302; KEGG R00102; MetaNetX MNXR145761

5. Nicotinamidase, EC 3.5.1.19
   H_2O + Nicotinamide => Nicotinate + Ammonium  (cytosol)
   Genes: WP_056140698.1
   Rhea 14545, 14546; KEGG R01268; MetaNetX MNXR101977

6. NAPRTase (rev), EC 2.4.2.11
   H+ + Nicotinate + 5-Phospho-alpha-D-ribose 1-diphosphate <=> Nicotinate D-ribonucleotide + Diphosphate  (cytosol)
   Genes: WP_056137262.1
   Rhea 13393, 13394; MetaNetX MNXR188491

7. Nicotinate-nucleotide adenylyltransferase, EC 2.7.7.1, 2.7.7.18
   ATP + H+ + Nicotinate D-ribonucleotide <=> Deamino-NAD+ + Diphosphate  (cytosol)
   Genes: WP_056141250.1
   Rhea 22860, 22861; KEGG R03005; MetaNetX MNXR188513

8. NAD synthase (nh3), EC 6.3.1.5, 6.3.5.1
   ATP + Deamino-NAD+ + Ammonium => AMP + H+ + NAD+ + Diphosphate  (cytosol)
   Genes: WP_056138210.1
   Rhea 21188, 21189; KEGG R00189; MetaNetX MNXR188487

9. Nicotinate-mononucleotide adenylyltransferase, EC 6.3.5.1
   ATP + Deamino-NAD+ + L-Glutamine + H_2O => AMP + L-Glutamate + H+ + NAD+ + Diphosphate  (cytosol)
   Genes: WP_056138210.1 or WP_056138734.1 or WP_056145820.1
   Rhea 24384, 24385; KEGG R00257; MetaNetX MNXR190938

10. Nicotinamide-nucleotide amidase, EC 3.5.1.42
   H_2O + NMN => Ammonium + Nicotinate D-ribonucleotide  (cytosol)
   Genes: WP_056137961.1
   Rhea 12400, 12401; KEGG R02322; MetaNetX MNXR101969

11. Nicotinate-nucleotide diphosphorylase (carboxylating), EC 2.4.2.19
   2 H+ + 5-Phospho-alpha-D-ribose 1-diphosphate + Quinolinate => CO_2 + Nicotinate D-ribonucleotide + Diphosphate  (cytosol)
   Genes: WP_056145258.1
   Rhea 12733, 12734; KEGG R03348; MetaNetX MNXR188515

12. L-aspartate oxidase, EC 1.4.3.16
   L-Aspartate + O_2 => Hydrogen peroxide + H+ + Iminoaspartate  (cytosol)
   Genes: WP_056145276.1
   Rhea 25876, 25877; KEGG R00481; MetaNetX MNXR96094

13. NAD kinase, EC 2.7.1.23
   ATP + NAD+ => ADP + H+ + NADP+  (cytosol)
   Genes: WP_056138083.1
   Rhea 18629, 18630; KEGG R00104; MetaNetX MNXR101882

14. Ribosylnicotinamide kinase, EC 2.7.1.22
   ATP + N Ribosylnicotinamide => ADP + H+ + NMN  (cytosol)
   Genes: WP_056143816.1
   Rhea 14017, 14018; KEGG R02324; MetaNetX MNXR188814

15. Nicotinamide-nucleotide adenylyltransferase, EC 2.7.7.1, 2.7.7.18
   ATP + H+ + NMN => NAD+ + Diphosphate  (cytosol)
   Genes: WP_056141250.1 or WP_056143816.1
   Rhea 21360, 21361; KEGG R00137; MetaNetX MNXR95841

16. NAD(P) transhydrogenase (periplasm), EC 1.6.1.1
   2 H+ [periplasm] + NADH [cytosol] + NADP+ [cytosol] => 2 H+ [cytosol] + NAD+ [cytosol] + NADPH [cytosol]
   Genes: WP_056138205.1 and WP_056138209.1
   MetaNetX MNXR104805

Genes: WP_056144373.1, WP_056145276.1, WP_056138083.1, WP_056138210.1, WP_056138734.1, WP_056145820.1, WP_056137262.1, WP_056141250.1, WP_056143816.1, WP_056137961.1, WP_056140698.1, WP_056145258.1, WP_056145255.1, WP_056138205.1, WP_056138209.1